beta-Lactam resistance - Chlamydia trachomatis L2b/Canada1
KEGG pathway ctlc01501
Organism: Chlamydia trachomatis L2b/Canada1 (Prokaryotes > Bacteria > Chlamydiota > Chlamydia)
Projected from a reference pathway through KEGG orthologs, so not all of it need apply to this organism.
Class: Human Diseases > Drug resistance: antimicrobial

The beta-lactam antibiotics are the most widely used group of antibiotics, which exert their effect by interfering with the structural crosslinking of peptidoglycans in bacterial cell walls. Over the past decades, a rapid increase in the number of beta-lactam-resistant clinical isolates is observed. Bacterial resistance to beta-lactam antibiotics can be achieved by any of the following strategies: producing inactivating enzymes called beta-lactamases, altering the beta-lactam targets of penicillin-binding proteins (PBPs), reducing transport of beta-lactams into the periplasmic space via changes in porins, and using the mechanisms for exclusion of beta-lactams by way of efflux pumps. Resistance may result from intrinsic properties of organisms, through gene mutations, and through plasmid- and transposon-specified genes.

Interactions and regulation (reference wiring, genes placed by orthology):
  Key: -> activation, -| inhibition, => induced expression, =| repressed expression, --- binding, -+- dissociation, ..> indirect effect, -/- lost interaction, ... state change.
  beta-Lactam antibiotics -| L2BCAN1_00277 [ftsI]
  beta-Lactam antibiotics -> L2BCAN1_00201 [oppA] group (L2BCAN1_00201 [oppA], L2BCAN1_00202 [oppB], L2BCAN1_00203 [oppC], L2BCAN1_00205 [oppD], L2BCAN1_00204 [oppF]) (indirect effect)

Genes:
  L2BCAN1_00201: oligopeptide ABC transporter substrate-binding protein OppA [K15580]
  L2BCAN1_00202: oligopeptide transporter permease [K15581]
  L2BCAN1_00203: oligopeptide ABC transporter permease OppC [K15582]
  L2BCAN1_00205: dipeptide transporter ATP-binding subunit [K15583]
  L2BCAN1_00204: oligopeptide transporter ATP-binding component [K10823]
  L2BCAN1_00277: peptidoglycan synthase FtsI [K03587; EC 3.4.16.4]
